One subsystem of C_beijerinckii_13821 (DriesClose/Validation-PaRMMoSaHN), a genome-scale metabolic model of an organism or community that the file does not name: 30 reactions and 10 genes.

- H2O + AMP -> Phosphate + Adenosine in the cytosol. Adenosine 5'-monophosphate phosphohydrolase (EC 3.1.3.5), encoded by EGBHEG_18525. KEGG R00183; MetaNetX MNXR102037.
- H2O + Adenosine -> Adenine + D-Ribose in the cytosol. Adenosine ribohydrolase (EC 3.2.2.1), encoded by EGBHEG_08460. KEGG R01245; MetaNetX MNXR95459.
- H2O + Xanthosine <-> D-Ribose + XAN in the cytosol. Xanthosine ribohydrolase (EC 3.2.2.1), encoded by EGBHEG_08460. KEGG R02143; MetaNetX MNXR105245.
- H2O + Nebularine <-> D-Ribose + Purine in the cytosol. N-D-ribosylpurine ribohydrolase (EC 3.2.2.1), encoded by EGBHEG_08460. KEGG R02341; MetaNetX MNXR107451.
- H2O + Nebularine <-> Purine + beta-D-Ribofuranose in the cytosol. N-D-ribosylpurine ribohydrolase (EC 3.2.2.1), encoded by EGBHEG_08460.
- H2O + Adenosine <-> Adenine + beta-D-Ribofuranose in the cytosol. Adenosine ribohydrolase (EC 3.2.2.1), encoded by EGBHEG_08460.
- H2O + Guanosine <-> Guanine + beta-D-Ribofuranose in the cytosol. Guanosine ribohydrolase (EC 3.2.2.1), encoded by EGBHEG_08460.
- H2O + Inosine <-> HYXN + beta-D-Ribofuranose in the cytosol. Inosine ribohydrolase (EC 3.2.2.1), encoded by EGBHEG_08460.
- H2O + NAD + HYXN <-> H+ + NADH + XAN in the cytosol. hypoxanthine:NAD+ oxidoreductase (EC 1.17.1.4), encoded by EGBHEG_01185 or EGBHEG_01195 or EGBHEG_01200 or EGBHEG_25080 or EGBHEG_25085 or EGBHEG_25115. KEGG R01768; MetaNetX MNXR100747.
- H2O + Xanthosine <-> XAN + beta-D-Ribofuranose in the cytosol. Xanthosine ribohydrolase (EC 3.2.2.1), encoded by EGBHEG_08460.
- H2O + CMP -> Phosphate + Cytidine in the cytosol. Cytidine-5'-monophosphate phosphohydrolase (EC 3.1.3.5), encoded by EGBHEG_18525. KEGG R00511; MetaNetX MNXR102034.
- H2O + UMP -> Phosphate + Uridine in the cytosol. Uridine 5'-monophosphate phosphohydrolase (EC 3.1.3.5), encoded by EGBHEG_18525. KEGG R00963; MetaNetX MNXR102032.
- H2O + IMP -> Phosphate + Inosine in the cytosol. Inosine 5'-monophosphate phosphohydrolase (EC 3.1.3.5), encoded by EGBHEG_18525. KEGG R01126; MetaNetX MNXR102030.
- H2O + Inosine -> D-Ribose + HYXN in the cytosol. Inosine ribohydrolase (EC 3.2.2.1), encoded by EGBHEG_08460. KEGG R01770; MetaNetX MNXR100844.
- H2O + NAD + IMP <-> H+ + NADH + XMP in the cytosol. IMP:NAD+ oxidoreductase (EC 1.1.1.205, 1.2.1.14), encoded by EGBHEG_01810 or EGBHEG_23420. KEGG R01130; MetaNetX MNXR100830.
- H2O + XMP -> Phosphate + Xanthosine in the cytosol. Xanthosine 5'-phosphate phosphohydrolase (EC 3.1.3.5), encoded by EGBHEG_18525. KEGG R02719; MetaNetX MNXR102029.
- H2O + GMP -> Phosphate + Guanosine in the cytosol. Guanosine 5'-monophosphate phosphohydrolase (EC 3.1.3.5), encoded by EGBHEG_18525. KEGG R01227; MetaNetX MNXR100381.
- H2O + Guanosine -> D-Ribose + Guanine in the cytosol. Guanosine ribohydrolase (EC 3.2.2.1), encoded by EGBHEG_08460. KEGG R01677; MetaNetX MNXR100392.
- H2O + dTMP -> Phosphate + Thymidine in the cytosol. Thymidylate 5'-phosphohydrolase (EC 3.1.3.5), encoded by EGBHEG_18525. KEGG R01569; MetaNetX MNXR102035.
- H2O + dCMP -> Phosphate + Deoxycytidine in the cytosol. 2'-Deoxycytidine 5'-monophosphate phosphohydrolase (EC 3.1.3.5), encoded by EGBHEG_18525. KEGG R01664; MetaNetX MNXR102033.
- H2O + dGMP -> Phosphate + Deoxyguanosine in the cytosol. 2'-Deoxyguanosine 5'-monophosphate phosphohydrolase (EC 3.1.3.5), encoded by EGBHEG_18525. KEGG R01968; MetaNetX MNXR102038.
- H2O + dAMP -> Phosphate + Deoxyadenosine in the cytosol. 2'-Deoxyadenosine 5'-monophosphate phosphohydrolase (EC 3.1.3.5), encoded by EGBHEG_18525. KEGG R02088; MetaNetX MNXR102036.
- H2O + dUMP -> Phosphate + Deoxyuridine in the cytosol. 2'-Deoxyuridine 5'-monophosphate phosphohydrolase (EC 3.1.3.5), encoded by EGBHEG_18525. KEGG R02102; MetaNetX MNXR102028.
- H2O + Nicotinamide ribonucleotide -> Phosphate + N-Ribosylnicotinamide in the cytosol. Nicotinamide ribonucleotide phosphohydrolase (EC 3.1.3.5), encoded by EGBHEG_18525. KEGG R02323; MetaNetX MNXR101970.
- H2O + N-Ribosylnicotinamide -> H+ + Nicotinamide + D-Ribose in the cytosol. N-Ribosylnicotinamide ribohydrolase (EC 3.2.2.1), encoded by EGBHEG_08460. KEGG R01273; MetaNetX MNXR106899.
- H2O + N-Ribosylnicotinamide -> H+ + Nicotinamide + beta-D-Ribofuranose in the cytosol. N-ribosylnicotinamide ribohydrolase (EC 3.2.2.1), encoded by EGBHEG_08460.
- H2O + Nicotinate ribonucleotide -> Phosphate + Nicotinate D-ribonucleoside in the cytosol. Nicotinate D-ribonucleotide phosphohydrolase (EC 3.1.3.5), encoded by EGBHEG_18525. KEGG R03346; MetaNetX MNXR102027.
- H2O + 5'-Ribonucleotide -> Phosphate + H+ + Ribonucleoside in the cytosol. 5'-ribonucleotide phosphohydrolase (EC 3.1.3.5), encoded by EGBHEG_18525. KEGG R07297; MetaNetX MNXR110972.
- H2O + dIMP -> Phosphate + Deoxyinosine in the cytosol. 5'-nucleotidase (dIMP) (EC 3.1.3.5), encoded by EGBHEG_18525.
- H2O + NAD + 6-Thioinosine 5'-monophosphate <-> H+ + NADH + 6-Thioxanthine 5'-monophosphate in the cytosol. 6-thioinosine 5'-monophosphate:NAD+ oxidoreductase (EC 1.1.1.205, 1.2.1.14), encoded by EGBHEG_01810 or EGBHEG_23420. KEGG R08240; MetaNetX MNXR95106.

Subsystem: adenosine nucleotides degradation I